One subsystem of AGORA2 Acinetobacter baumannii ZWS1122, a genome-scale metabolic model of Acinetobacter baumannii ZWS1122, version 2.01: 13 reactions and 8 genes.

reaction | equation | compartment | EC | gene rule | PMID
Cobinamide adenyltransferase | ATP + Cobinamide + H+ <-> Adenosyl cobinamide + triphosphate(5-) | cytosol | 2.5.1.17 | - | -
Adenosyl cobinamide kinase | Adenosyl cobinamide + ATP -> Adenosyl cobinamide phosphate + ADP + H+ | cytosol | 2.7.1.156 | B825_RS28680 | -
Adenosyl cobinamide phosphate guanyltransferase | Adenosyl cobinamide phosphate + GTP + H+ -> Adenosine-GDP-cobinamide + Diphosphate | cytosol | 2.7.1.156 | 1223564.3.1903_35.peg | -
Adenosylcobalamin 5-phosphate synthase | Adenosine-GDP-cobinamide + N1-(alpha-D-ribosyl)-5,6-dimethylbenzimidazole -> Adenosylcobalamin + GMP + H+ | cytosol | 3.1.3.73 | 1223564.3.1907_38.peg | -
Adenosyl cobinamide kinase (GTP) | Adenosyl cobinamide + GTP -> Adenosyl cobinamide phosphate + GDP + H+ | cytosol | 2.7.1.156 | B825_RS28680 | -
Oxygen Independent coproporphyrinogen-III oxidase | 2 S-Adenosyl-L-methionine + Coproporphyrinogen III -> 2 CO2 + 2 5-Deoxyadenosine + 2 L-methionine + Protoporphyrinogen IX | cytosol | 1.3.99.22 | - | -
protoporphyrinogen oxidase (anaerobic) | 3 Fumarate + Protoporphyrinogen IX -> Protoporphyrin + 3 Succinate | cytosol | 1.3.3.4 | - | -
cob(I)yrinic acid a,c-diamide adenosyltransferase | ATP + Cob(I)yrinate a,c diamide + H+ -> Adenosyl cobyrinate diamide + triphosphate(5-) | cytosol | 2.5.1.17 | 1223564.3.3065_30.peg | -
alpha-ribazole 5-phosphate phosphatase | N1-(5-Phospho-alpha-D-ribosyl)-5,6-dimethylbenzimidazole + H2O -> phosphate + N1-(alpha-D-ribosyl)-5,6-dimethylbenzimidazole | cytosol | 3.1.3.- | B825_RS29690 or B825_RS28690 | -
S adenosyl L methionine uroporphyrinogen III C methyltransferase | S-Adenosyl-L-methionine + Uroporphyrinogen III <-> S-Adenosyl-L-homocysteine + H+ + Precorrin 1 | cytosol | - | B825_RS33665 | -
S adenosyl L methionine precorrin 1 C methyltransferase | S-Adenosyl-L-methionine + Precorrin 1 <-> S-Adenosyl-L-homocysteine + dihydrosirohydrochlorin | cytosol | - | B825_RS33665 | -
sirohydrochlorin dehydrogenase (NAD) | dihydrosirohydrochlorin + NAD+ -> H+ + NADH + sirohydrochlorin | cytosol | 1.3.1.76, 2.1.1.107 | 1223564.3.2912_1_2.peg or 1223564.3.2912_1_2.peg | -
sirohydrochlorin ferrochelatase | Fe2+ + sirohydrochlorin -> 3 H+ + Siroheme | cytosol | 2.1.1.107, 1.3.1.76, 4.99.1.4 | B825_RS33665 | -

Subsystem: Vitamin B12 metabolism